One subsystem of Model Exported from COBRA Toolbox (emilpaulitz/PCM), a genome-scale metabolic model of an organism or community that the file does not name: 82 reactions and 1 gene.

1. t_CLT
   gamma-L-Glutamyl-L-cysteine [chloroplast] → gamma-L-Glutamyl-L-cysteine [cytosol]

2. glycolate transporter
   Glycolate [chloroplast] ⇌ Glycolate [cytosol] + photorespiration exchange constraint [chloroplast]

3. glycerate transporter
   Glycerate [chloroplast] ⇌ D-glycerate [cytosol] + photorespiration exchange constraint [chloroplast]

4. t_MEX
   Maltose [chloroplast] → Maltose [cytosol]

5. t_PPT
   Orthophosphate [chloroplast] + Phosphoenolpyruvate [cytosol] ⇌ Orthophosphate [cytosol] + Phosphoenolpyruvate [chloroplast]

6. t_XPT_E4P
   Orthophosphate [chloroplast] + D-Erythrose 4-phosphate [cytosol] → Orthophosphate [cytosol] + Erythrose 4-phosphate [chloroplast]

7. t_XPT_R5P
   Orthophosphate [chloroplast] + D-Ribulose 5-phosphate [cytosol] → Orthophosphate [cytosol] + Ribulose 5-phosphate [chloroplast]

8. t_XPT_X5P
   Orthophosphate [chloroplast] + D-Xylulose 5-phosphate [cytosol] → Orthophosphate [cytosol] + Xylulose 5-phosphate [chloroplast]

9. t_pGlcT
   Glucose [chloroplast] → Glucose [cytosol]

10. AC diffusion
   Acetate [cytosol] ⇌ Acetate [chloroplast]

11. Brittle1 protein transporter
   Adenosine 5-monophosphate [chloroplast] → Adenosine 5-monophosphate [cytosol]

12. NAD transporter
   Adenosine 5-monophosphate [chloroplast] + Nicotinamide adenine dinucleotide [cytosol] ⇌ Nicotinamide adenine dinucleotide [chloroplast] + Adenosine 5-monophosphate [cytosol]

13. Brittle1 protein transporter
   Adenosine 5-diphosphate [chloroplast] → Adenosine 5-diphosphate [cytosol]

14. t_NTT
   Adenosine 5-triphosphate [cytosol] + Adenosine 5-diphosphate [chloroplast] ⇌ Adenosine 5-triphosphate [chloroplast] + Adenosine 5-diphosphate [cytosol]

15. Brittle1 protein transporter
   Adenosine 5-triphosphate [chloroplast] → Adenosine 5-triphosphate [cytosol]

16. Import Pi
   3 Adenosine 5-triphosphate [cytosol] + 3 H2O, water [cytosol] → 3 Adenosine 5-diphosphate [cytosol] + Orthophosphate [chloroplast] + 2 Orthophosphate [cytosol] + 3 H+, proton [chloroplast]

17. NAD transporter
   Adenosine 5-diphosphate [chloroplast] + Nicotinamide adenine dinucleotide [cytosol] ⇌ Nicotinamide adenine dinucleotide [chloroplast] + Adenosine 5-diphosphate [cytosol]

18. transport, PC
   H+, proton [cytosol] ⇌ H+, proton [chloroplast]

19. Tr_Pyr_H_hc
   H+, proton [cytosol] + Pyruvate [cytosol] ⇌ Pyruvate [chloroplast] + H+, proton [chloroplast]

20. Tr_Pyr_Mal_hc
   Pyruvate [chloroplast] + Malate [cytosol] ⇌ Malate [chloroplast] + Pyruvate [cytosol]

21. t_DiT1
   alpha-Ketoglutarate, 2-Oxoglutarate [cytosol] + Malate [chloroplast] → alpha-Ketoglutarate, 2-Oxoglutarate [chloroplast] + Malate [cytosol]

22. t_DiT2
   Glutamate [chloroplast] + Malate [cytosol] → Glutamate [cytosol] + Malate [chloroplast]

23. Glu importer
   Glutamate [cytosol] → Glutamate [chloroplast]

24. t_DiT1b
   Oxaloacetate [cytosol] + Malate [chloroplast] → Oxaloacetate [chloroplast] + Malate [cytosol]

25. Nucleotide transporter
   Adenosine 5-triphosphate [cytosol] + Adenosine 5-diphosphate [chloroplast] + Orthophosphate [chloroplast] → Adenosine 5-triphosphate [chloroplast] + Adenosine 5-diphosphate [cytosol] + Orthophosphate [cytosol]

26. transport, CAs
   N-Carbamoyl-L-aspartate [chloroplast] ⇌ N-Carbamoyl-L-aspartate [cytosol]

27. transport, CMP
   Cytidine 5-monophosphate [chloroplast] ⇌ Cytidine 5-monophosphate [cytosol]

28. CO2 diffusion
   CO2, carbon dioxide [cytosol] ⇌ CO2, carbon dioxide [chloroplast]

29. transport, Coenzyme-A
   Coenzyme A [cytosol] ⇌ Coenzyme A [chloroplast]

30. transport, CTP
   Cytidine triphosphate [cytosol] ⇌ Cytidine triphosphate [chloroplast]

31. Fum exporter
   Fumarate [chloroplast] → Fumarate [cytosol]

32. transport, GDP
   Guanosine diphosphate [cytosol] ⇌ Guanosine diphosphate [chloroplast]

33. G6P exporter
   Orthophosphate [chloroplast] + beta-D-glucose 6-phosphate [cytosol] → Orthophosphate [cytosol] + beta-D-glucose 6-phosphate [chloroplast]

34. transport, GTP
   Guanosine triphosphate [cytosol] ⇌ Guanosine triphosphate [chloroplast]

35. H2O diffusion
   H2O, water [cytosol] ⇌ H2O, water [chloroplast]

36. H2S diffusion
   Hydrosulfide [cytosol] ⇌ Hydrosulfide [chloroplast]

37. H-Cys exporter
   Homocysteine [chloroplast] → Homocysteine [cytosol]

38. transport, MOB
   3-Methyl-2-oxobutanoate [chloroplast] ⇌ 3-Methyl-2-oxobutanoate [cytosol]

39. transport, NAR
   Nicotinic acid ribonucleotide [chloroplast] ⇌ Nicotinic acid ribonucleotide [cytosol]

40. NAD transporter
   Nicotinamide adenine dinucleotide [cytosol] ⇌ Nicotinamide adenine dinucleotide [chloroplast]

41. NO2 transporter
   Nitrite [cytosol] → Nitrite [chloroplast]

42. O2 diffusion
   O2, oxygen [cytosol] ⇌ O2, oxygen [chloroplast]

43. Phe exporter
   Phenylalanine [chloroplast] → Phenylalanine [cytosol]

44. Polyol transporter 5
   D-Ribose [cytosol] → D-Ribose [chloroplast]

45. PRPP exporter
   5-Phosphoribosyl 1-pyrophosphate [chloroplast] → 5-Phosphoribosyl 1-pyrophosphate [cytosol]

46. Ser exporter
   Serine [chloroplast] → Serine [cytosol]

47. SO4 diffusion
   Sulfate [cytosol] ⇌ Sulfate [chloroplast]

48. TP/Pi translocator
   Orthophosphate [cytosol] + Glyceraldehyde 3-phosphate [chloroplast] ⇌ Orthophosphate [chloroplast] + Glyceraldehyde 3-phosphate [cytosol]

49. TP/Pi translocator
   Orthophosphate [cytosol] + Dihydroxyacetone phosphate [chloroplast] ⇌ Orthophosphate [chloroplast] + Dihydroxyacetone phosphate [cytosol]

50. transport, Uracil
   H+, proton [cytosol] + Uracil [cytosol] → H+, proton [chloroplast] + Uracil [chloroplast]

51. transport, dAD
   (R)-N6-dihydrolipoyl-L-lysyl-(protein) [cytosol] ⇌ (R)-N6-dihydrolipoyl-L-lysyl-(protein) [chloroplast]

52. transport, SA
   Shikimate [chloroplast] ⇌ Shikimate [cytosol]

53. Lys exporter
   Lysine [chloroplast] → Lysine [cytosol]

54. ABC Acyl Transporter D family member 2, chloroplastic
   [FA0705] CoA 16:0 [Palmitoyl-CoA] [outerChloroplastEnvelopeMembrane] → [FA0705] CoA 16:0 [Palmitoyl-CoA] [cytosol]

55. ABC Acyl Transporter D family member 2, chloroplastic
   [FA0705] CoA 18:0 [Stearoyl-CoA] [outerChloroplastEnvelopeMembrane] → [FA0705] CoA 18:0 [Stearoyl-CoA] [cytosol]

56. ABC Acyl Transporter D family member 2, chloroplastic
   [FA0705] CoA 18:1(9Z) [Oleoyl-CoA] [outerChloroplastEnvelopeMembrane] → [FA0705] CoA 18:1(9Z) [Oleoyl-CoA] [cytosol]

57. protein FATTY ACID EXPORT 1, chloroplastic
   [FA0101] FA 16:0 [chloroplast] → [FA0101] FA 16:0 [outerChloroplastEnvelopeMembrane]

58. protein FATTY ACID EXPORT 1, chloroplastic
   [FA0101] FA 18:0 [chloroplast] → [FA0101] FA 18:0 [outerChloroplastEnvelopeMembrane]

59. Protein FATTY ACID EXPORT 1, chloroplastic
   [FA0101] FA 18:1(9Z) [chloroplast] → [FA0101] FA 18:1(9Z) [outerChloroplastEnvelopeMembrane]

60. transport, PC
   [GP0101] PC(16:0/18:2(9Z,12Z)) [cytosol] ⇌ [GP0101] PC(16:0/18:2(9Z,12Z)) [outerChloroplastEnvelopeMembrane]

61. transport, PC
   [GP0101] PC(18:1(9Z)_18:2(9Z,12Z)) [cytosol] ⇌ [GP0101] PC(18:1(9Z)_18:2(9Z,12Z)) [outerChloroplastEnvelopeMembrane]

62. transport, PC
   [GP0101] PC(18:2(9Z,12Z)/18:2(9Z,12Z)) [cytosol] ⇌ [GP0101] PC(18:2(9Z,12Z)/18:2(9Z,12Z)) [outerChloroplastEnvelopeMembrane]

63. transport, PA
   [GP1001] PA(16:0/18:2(9Z,12Z)), eukaryotic [outerChloroplastEnvelopeMembrane] → [GP1001] PA(16:0/18:2(9Z,12Z)), eukaryotic [chloroplastMembrane]

64. transport, PA
   [GP1001] PA(18:1(9Z)_18:2(9Z,12Z)) [outerChloroplastEnvelopeMembrane] → [GP1001] PA(18:1(9Z)_18:2(9Z,12Z)) [chloroplastMembrane]

65. transport, PA
   [GP1001] PA(18:2(9Z,12Z)/18:2(9Z,12Z)) [outerChloroplastEnvelopeMembrane] → [GP1001] PA(18:2(9Z,12Z)/18:2(9Z,12Z)) [chloroplastMembrane]

66. fatty acid binding proteins
   [FA0705] CoA 18:2(9Z,12Z) [Linoleoyl-CoA] [chloroplastMembrane] → [FA0705] CoA 18:2(9Z,12Z) [Linoleoyl-CoA] [cytosol]

67. fatty acid binding proteins
   [FA0705] CoA 18:3(9Z,12Z,15Z) [Linolenoyl-CoA] [chloroplastMembrane] → [FA0705] CoA 18:3(9Z,12Z,15Z) [Linolenoyl-CoA] [cytosol]

68. transport, beta-GG
   3-beta-D-Galactosyl-sn-glycerol [chloroplast] ⇌ 3-beta-D-Galactosyl-sn-glycerol [cytosol]

69. transport, OPDA
   [FA0201] FA 18:4;O [(15Z)-12-Oxophyto-10,15-dienoate] [chloroplastMembrane] ⇌ [FA0201] FA 18:4;O [(15Z)-12-Oxophyto-10,15-dienoate] [cytosol]

70. transport, tRNA
   tRNA(Glu) [cytosol] ⇌ tRNA(Glu) [chloroplast]

71. adomet / adohcy exchange
   S-Adenosylmethionine [chloroplast] + Adenosylhomocysteine [cytosol] ⇌ Adenosylhomocysteine [chloroplast] + S-Adenosylmethionine [cytosol]
   Genes: lcl_NC_029260.1_prot_XP_025881621.1_1583
   Note: see doi.org/10.1104/pp.106.086975 , doi.org/10.3389/fpls.2021.643403

72. Ammonia transporter
   Ammonia [cytosol] → Ammonia [chloroplast]

73. Xanthoxin transporter, precursor for ABA production
   Xanthoxin [chloroplast] → Xanthoxin [cytosol]

74. p-ABA transporter, precursor for THF production
   4-Aminobenzoate; p-ABA [chloroplast] → 4-Aminobenzoate; p-ABA [cytosol] + THF biosynthesis ex-/import constraint [chloroplast]

75. Tr_THF
   5,6,7,8-Tetrahydrofolate [cytosol] + THF biosynthesis ex-/import constraint [chloroplast] ⇌ 5,6,7,8-Tetrahydrofolate [chloroplast]

76. trans-zeatin riboside transporter, precursor for zeatin/cytokininin production
   trans-Zeatin riboside [chloroplast] → trans-Zeatin riboside [cytosol]

77. riboflavin transporter
   Riboflavin [chloroplast] → Riboflavin [cytosol]
   Note: Riboflavin produced in chloroplasts and metabolized in plastid, cytosol, mitochondrion according to Sandoval et al 2008 ( 10.1074/jbc.M803416200 )

78. 2-Oxoglutaramate transporter
   2-Oxoglutaramate [cytosol] → 2-Oxoglutaramate [chloroplast]

79. 2-Oxosuccinamate transporter
   2-Oxosuccinamate [cytosol] → 2-Oxosuccinamate [chloroplast]

80. t TPT DAP
   Orthophosphate [cytosol] + Dihydroxyacetone phosphate [chloroplast] + 3-Phosphoglycerate [cytosol] → Orthophosphate [chloroplast] + Dihydroxyacetone phosphate [cytosol] + 3-Phosphoglycerate [chloroplast]

81. TP/Pi translocator
   Orthophosphate [cytosol] + 3-Phosphoglycerate [chloroplast] ⇌ Orthophosphate [chloroplast] + 3-Phosphoglycerate [cytosol]

82. t TPT G3P
   Orthophosphate [cytosol] + Glyceraldehyde 3-phosphate [chloroplast] + 3-Phosphoglycerate [cytosol] → Orthophosphate [chloroplast] + Glyceraldehyde 3-phosphate [cytosol] + 3-Phosphoglycerate [chloroplast]

Subsystem: transport